SRR9205910.asm1 (Gibbons-Lab/2021_microbiome_course_data): Amino acids and related molecules
Organism: an organism or community that the file does not name
13 reactions and 12 genes.
The model file names no subsystems; reactions are grouped by the subsystem or pathway that their identifiers have in BiGG, VMH, KEGG or MetaCyc, so a group may be only a fragment of its pathway.

1. Dihydroxy acid dehydratase  2 3 dihydroxy 3 methylpentanoate
   (R)-2,3-Dihydroxy-3-methylpentanoate => R 2 Oxo 3 methylpentanoate + H2O  (cytosol)
   Genes: k141_23_32
   MetaNetX MNXR97360

2. Isoleucine dehydrogenase, EC 1.4.1.20, 1.4.1.9
   H2O + L-Isoleucine + NAD+ <=> R 2 Oxo 3 methylpentanoate + H+ + NADH + Ammonium  (cytosol)
   MetaNetX MNXR100816

3. Imidazole glycerol 3 phosphate synthase, EC 2.4.2.-, 4.1.3.-
   L-Glutamine + 5-[(5-phospho-1-deoxyribulos-1-ylamino)methylideneamino]-1-(5-phosphoribosyl)imidazole-4-carboxamide => 5-Amino-1-(5-Phospho-D-ribosyl)imidazole-4-carboxamide + D-erythro-1-(Imidazol-4-yl)glycerol 3-phosphate + L-Glutamate + H+  (cytosol)
   Genes: k141_38_34 or (k141_38_32 and k141_38_34)
   Rhea 24793, 24794; KEGG R04558; MetaNetX MNXR100811

4. Imidazoleglycerol phosphate dehydratase, EC 4.2.1.19
   D-erythro-1-(Imidazol-4-yl)glycerol 3-phosphate => H2O + 3-(Imidazol-4-yl)-2-oxopropyl phosphate  (cytosol)
   Genes: k141_38_31
   Rhea 11040, 11041; KEGG R03457; MetaNetX MNXR100813

5. Histidinol phosphate transaminase, EC 2.6.1.9
   L-Glutamate + 3-(Imidazol-4-yl)-2-oxopropyl phosphate <=> 2-Oxoglutarate + L-Histidinol phosphate  (cytosol)
   Genes: k141_38_30
   Rhea 23744, 23745; KEGG R03243; MetaNetX MNXR95852

6. Ornithine transaminase, EC 2.6.1.13
   2-Oxoglutarate + L Ornithine => L-Glutamate 5-semialdehyde + L-Glutamate  (cytosol)
   Genes: k141_46_134
   Rhea 25160, 25161; KEGG R00667; MetaNetX MNXR102220

7. Imidazolonepropionase, EC 3.5.2.7
   4-Imidazolone-5-propanoate + H2O => N-Formimidoyl-L-glutamate  (cytosol)
   Genes: k141_39_16
   Rhea 23660, 23661; KEGG R02288; MetaNetX MNXR100896

8. Ornithine carbamoyltransferase, EC 2.1.3.3
   Carbamoyl phosphate + L Ornithine <=> L-Citrulline + H+ + Phosphate  (cytosol)
   Genes: k141_1_3
   Rhea 19513, 19514; KEGG R01398; MetaNetX MNXR102137

9. Phosphoribosyl AMP cyclohydrolase, EC 3.5.4.19
   H2O + 1-(5-Phosphoribosyl)-AMP => 1-(5-Phosphoribosyl)-5-[(5-phosphoribosylamino)methylideneamino]imidazole-4-carboxamide  (cytosol)
   Genes: k141_38_35
   Rhea 20049, 20050; KEGG R04037; MetaNetX MNXR103154

10. Tryptophanase  L cysteine, EC 4.4.1.1, 4.4.1.28, 4.4.1.8
   L-Cysteine + H2O => Hydrogen sulfide + Ammonium + Pyruvate  (cytosol)
   Genes: k141_48_125
   Rhea 24931, 24932; KEGG R00782; MetaNetX MNXR96994

11. 2 keto 4 methylthiobutyrate transamination
   2-keto-4-methylthiobutyrate + L-Aspartate => L-Methionine + Oxaloacetate  (cytosol)
   Genes: k141_39_40
   MetaNetX MNXR105129

12. L methionine S oxide reductase  H2O2
   Hydrogen peroxide + L-Methionine => H2O + L Methionine S oxide  (cytosol)
   Genes: k141_39_17
   MetaNetX MNXR101479

13. L methionine S oxide reductase  trdrd, EC 1.8.4.13, 1.8.4.14
   L Methionine S oxide + Reduced thioredoxin => H2O + L-Methionine + Oxidized thioredoxin  (cytosol)
   Genes: k141_39_17
   KEGG R02025; MetaNetX MNXR101484